A KEGG organism pathway
Organism: Sporosarcina sp. FA9 (Prokaryotes > Bacteria > Bacilli > Sporosarcina)
Derived from the reference map by orthology, which does not show that the pathway is active here.
Only part of this genome's gene assignments is listed here.

[Reactions]
  (2S,4S)-4-Hydroxy-2,3,4,5-tetrahydrodipicolinate => 2,3,4,5-Tetrahydrodipicolinate. 2,3,4,5-Tetrahydrodipicolinate + NAD+ + H2O <=> (2S,4S)-4-Hydroxy-2,3,4,5-tetrahydrodipicolinate + NADH + H+ (R04198, EC 1.17.1.8). Catalysed by 4-hydroxy-tetrahydrodipicolinate reductase: dapB (ACP8HH_08290).
  (2S,4S)-4-Hydroxy-2,3,4,5-tetrahydrodipicolinate => 2,3,4,5-Tetrahydrodipicolinate. 2,3,4,5-Tetrahydrodipicolinate + NADP+ + H2O <=> (2S,4S)-4-Hydroxy-2,3,4,5-tetrahydrodipicolinate + NADPH + H+ (R04199, EC 1.17.1.8). Catalysed by 4-hydroxy-tetrahydrodipicolinate reductase: dapB.
  2-Dehydro-3-deoxy-D-arabino-heptonate 7-phosphate => 3-Dehydroquinate. 2-Dehydro-3-deoxy-D-arabino-heptonate 7-phosphate <=> 3-Dehydroquinate + Orthophosphate (R03083, EC 4.2.3.4). Catalysed by 3-dehydroquinate synthase: aroB (ACP8HH_08215).
  Phosphoenolpyruvate => Pyruvate. ATP + Pyruvate <=> ADP + Phosphoenolpyruvate (R00200, EC 2.7.1.40). Catalysed by pyruvate kinase: pyk (ACP8HH_11665).
  L-Threonine => 2-Oxobutanoate. L-Threonine <=> 2-Oxobutanoate + Ammonia (R00996, EC 4.3.1.19). Catalysed by threonine dehydratase: ilvA (ACP8HH_12720).
  L-Methionine => S-Adenosyl-L-methionine. Orthophosphate + Diphosphate + S-Adenosyl-L-methionine <=> ATP + L-Methionine + H2O (R00177, EC 2.5.1.6). Catalysed by S-adenosylmethionine synthetase: metK (ACP8HH_13325).
  S-Adenosyl-L-homocysteine => S-Ribosyl-L-homocysteine. S-Adenosyl-L-homocysteine + H2O <=> S-Ribosyl-L-homocysteine + Adenine (R00194, EC 3.2.2.9). Catalysed by adenosylhomocysteine nucleosidase: mtnN (ACP8HH_10610).
  Phenylpyruvate => L-Phenylalanine. L-Phenylalanine + 2-Oxoglutarate <=> Phenylpyruvate + L-Glutamate (R00694, EC 2.6.1.9). Catalysed by histidinol-phosphate aminotransferase: hisC (ACP8HH_08225), hisC (ACP8HH_12515).
  3-(4-Hydroxyphenyl)pyruvate => L-Tyrosine. L-Tyrosine + 2-Oxoglutarate <=> 3-(4-Hydroxyphenyl)pyruvate + L-Glutamate (R00734, EC 2.6.1.9). Catalysed by histidinol-phosphate aminotransferase: hisC.
  Isocitrate => 2-Oxoglutarate. Isocitrate + NADP+ <=> 2-Oxoglutarate + CO2 + NADPH + H+ (R00267, EC 1.1.1.42). Catalysed by isocitrate dehydrogenase: icd (ACP8HH_11645).
  3-(Imidazol-4-yl)-2-oxopropyl phosphate => L-Histidinol phosphate. L-Histidinol phosphate + 2-Oxoglutarate <=> 3-(Imidazol-4-yl)-2-oxopropyl phosphate + L-Glutamate (R03243, EC 2.6.1.9). Catalysed by histidinol-phosphate aminotransferase: hisC.
  Pyruvate => Oxaloacetate. ATP + Pyruvate + HCO3- <=> ADP + Orthophosphate + Oxaloacetate (R00344, EC 6.4.1.1). Catalysed by pyruvate carboxylase: pyc (ACP8HH_05155).
  L-Serine => Pyruvate. L-Serine <=> Pyruvate + Ammonia (R00220, EC 4.3.1.19). Catalysed by threonine dehydratase: ilvA.

This pathway is Biosynthesis of amino acids - Sporosarcina sp. FA9.
KEGG pathway spoq01230
Class: Pathway map

[Modules complete in this genome]
  Isoleucine biosynthesis, threonine => 2-oxobutanoate => isoleucine (M00570)
